Pentose phosphate pathway in Coprococcus eutactus ATCC 27759
Subsystem of Coprococcus eutactus ATCC 27759 (cgj-tang/MAMBO_MCMC_run), a genome-scale metabolic model of Coprococcus eutactus ATCC 27759. It holds 7 reactions and 9 genes.
The model file names no subsystems; reactions are grouped by the subsystem or pathway that their identifiers have in BiGG, VMH, KEGG or MetaCyc, so a group may be only a fragment of its pathway.

1. alpha-D-Glucose 6-phosphate ketol-isomerase, EC 5.3.1.9
   D-Glucose 6-phosphate ⇌ beta-D-glucose 6-phosphate  (cytosol)
   Genes: 0000000.0.peg.1753 [g220]

2. ribose-5-phosphate isomerase, EC 5.3.1.6
   alpha-D-Ribose 5-phosphate ⇌ D-ribulose 5-phosphate(2-)  (cytosol)
   Genes: 411474.6.peg.1034 [g448]

3. ribulose 5-phosphate 3-epimerase, EC 5.1.3.1
   D-ribulose 5-phosphate(2-) ⇌ D-xylulose 5-phosphate(2-)  (cytosol)
   Genes: 0000000.0.peg.2127 [g447]

4. transketolase, EC 2.2.1.1
   alpha-D-Ribose 5-phosphate + D-xylulose 5-phosphate(2-) ⇌ Glyceraldehyde 3-phosphate + Sedoheptulose 7-phosphate  (cytosol)
   Genes: 411474.6.peg.801 [g487] and 411474.6.peg.802 [g488]

5. transketolase, EC 2.2.1.1
   D-Erythrose 4-phosphate + D-xylulose 5-phosphate(2-) ⇌ D-Fructose 6-phosphate + Glyceraldehyde 3-phosphate  (cytosol)
   Genes: 411474.6.peg.801 [g487] and 411474.6.peg.802 [g488]

6. ATPSedoheptulose 7-phosphate 1-phosphotransferase, EC 2.7.1.11
   ATP + Sedoheptulose 7-phosphate → ADP + H+ + Sedoheptulose 1,7-bisphosphate  (cytosol)
   Genes: 0000000.0.peg.1806 [g374] or 0000000.0.peg.561 [g375] or 0000000.0.peg.658 [g376]

7. Sedoheptulose 1,7-bisphosphate D-glyceraldehyde-3-phosphate-lyase, EC 4.1.2.13
   Sedoheptulose 1,7-bisphosphate ⇌ Dihydroxyacetone phosphate + D-Erythrose 4-phosphate  (cytosol)
   Genes: 0000000.0.peg.1977 [g193]

Genes: 0000000.0.peg.1977, 0000000.0.peg.1753, 0000000.0.peg.1806, 0000000.0.peg.561, 0000000.0.peg.658, 0000000.0.peg.2127, 411474.6.peg.1034, 411474.6.peg.801, 411474.6.peg.802